One subsystem of ModelinRefCondition_25dhpp (SystemsBioinformatics/cbmpy), a genome-scale metabolic model of an organism or community that the file does not name: 7 reactions.
The model file names no subsystems; reactions are grouped by the subsystem or pathway that their identifiers have in BiGG, VMH, KEGG or MetaCyc, so a group may be only a fragment of its pathway.

reaction | equation | compartment | EC | gene rule | PMID
1,4-dihydroxy-2-naphthoate phytyltransferase | 2 Oxidized ferredoxin + Phytyl diphosphate + 1,4-Dihydroxy-2-naphthoate → H+ + CO2 + Diphosphate + 2 Reduced ferredoxin + Demethylphylloquinone | cytosol | - | - | -
homogenitisate phytyltransferase | H+ + Homogentisate + Phytyl diphosphate → CO2 + Diphosphate + 2-Methyl-6-phytylquinol | cytosol | 2.5.1.115 | - | -
tocopherol cyclase (d) | 2-Methyl-6-phytylquinol → delta-Tocopherol | cytosol | 5.5.1.24 | - | -
tocopherol O-methyltransferase(2) | S-Adenosyl-L-methionine + delta-Tocopherol ⇌ H+ + S-Adenosyl-L-homocysteine + beta-Tocopherol | cytosol | 2.1.1.95 | - | -
2-methyl-6-phytylbenzoquinone methyltransferase | S-Adenosyl-L-methionine + 2-Methyl-6-phytylquinol ⇌ H+ + S-Adenosyl-L-homocysteine + 2,3-Dimethyl-5-phytylquinol | cytosol | 2.1.1.295 | - | -
tocopherol cyclase (g) | 2,3-Dimethyl-5-phytylquinol ⇌ gamma-Tocopherol | cytosol | 5.5.1.24 | - | -
tocopherol O-methyltransferase | S-Adenosyl-L-methionine + gamma-Tocopherol ⇌ H+ + S-Adenosyl-L-homocysteine + alpha-Tocopherol | cytosol | 2.1.1.95 | - | -

Subsystem: Ubiquinone and other pterpenoids biosynthesis